359787.11 (emmamglass/PATHGENN): Nicotinate and nicotinamide metabolism
Organism: Staphylococcus aureus subsp. aureus JH1
14 reactions and 17 genes.
The model file names no subsystems; reactions are grouped by the subsystem or pathway that their identifiers have in BiGG, VMH, KEGG or MetaCyc, so a group may be only a fragment of its pathway.
Gene identifiers with a prefix, such as sau:SA0865, appear to be sequence matches in KEGG and can belong to other species.

reaction | equation | compartment | EC | gene rule | PMID
Rxnbwi-19.X | ATP + NAD ⇌ NADP + ADP + H+ | cytosol | 2.7.1.23 | sau:SA0865 | -
Quinolinate Synthase | Iminoaspartate + Glycerone-phosphate → Quinolinate + 2 H2O + Phosphate + H+ | cytosol | 2.5.1.72 | saga:M5M_19155 | -
Atp:Nicotinamide-Nucleotide Adenylyltransferase, Nucleus | Nicotinamide ribonucleotide + ATP ⇌ NAD + PPi | cytosol | 2.7.7.1, 2.7.7.18 | smf:Smon_0517 or sau:SA1422 or clt:CM240_1495 or mul:MUL_3692 | -
ATP:N-ribosylnicotinamide 5'-phosphotransferase | N-Ribosylnicotinamide + ATP ⇌ ADP + H+ + Nicotinamide ribonucleotide | cytosol | 2.7.1.22 | smf:Smon_0517 | -
Nicotinamide ribonucleotide phosphohydrolase | H2O + Nicotinamide ribonucleotide ⇌ Phosphate + N-Ribosylnicotinamide | cytosol | 3.1.3.5 | pgin:FRZ67_10295 or sdp:NCTC12225_02140 | -
N-Ribosylnicotinamide:orthophosphate ribosyltransferase | Phosphate + N-Ribosylnicotinamide ⇌ Nicotinamide + H+ + Ribose 1-phosphate | cytosol | 2.4.2.1 | sau:SA1940 or sau:SA0131 | -
Nicotinamidase | H2O + Nicotinamide ⇌ NH3 + Niacin | cytosol | 3.5.1.19, 3.5.1.4 | tep:TepRe1_1603 | -
Nicotinate Phosphoribosyltransferase | PPi + Nicotinate ribonucleotide ⇌ Niacin + PRPP | cytosol | 2.4.2.11 | aaxa:NCTC10138_01451 or sad:SAAV_1980 | -
Nicotinate D-ribonucleoside:orthophosphate ribosyltransferase | Nicotinate D-ribonucleoside + Phosphate ⇌ H+ + Niacin + Ribose 1-phosphate | cytosol | 2.4.2.1 | sau:SA1940 or sau:SA0131 | -
N-ribosylnicotinamide ribohydrolase | H2O + N-Ribosylnicotinamide → beta-D-Ribofuranose + H+ + Nicotinamide | cytosol | 3.2.2.-, 3.2.2.1 | sau:SA2078 or sje:AAV35_000745 | -
Nicotinamide-D-ribonucleotide amidohydrolase | H2O + Nicotinamide ribonucleotide ⇌ NH3 + Nicotinate ribonucleotide | cytosol | 3.5.1.42 | saut:SAI1T1_2009230 | -
Atp:Nicotinamide-Nucleotide Adenylyltransferase, Nucleus | Nicotinate ribonucleotide + ATP → Deamido-NAD + PPi | cytosol | 2.7.7.1, 2.7.7.18 | smf:Smon_0517 or sau:SA1422 or clt:CM240_1495 or mul:MUL_3692 | -
Nad(+) Synthetase | ATP + NH3 + Deamido-NAD → NAD + PPi + AMP + 2 H+ | cytosol | 6.3.1.5, 6.3.5.1 | sau:SA1728 | -
Nicotinate D-ribonucleotide phosphohydrolase | H2O + Nicotinate ribonucleotide → Nicotinate D-ribonucleoside + Phosphate | cytosol | 3.1.3.5 | pgin:FRZ67_10295 or sdp:NCTC12225_02140 | -